Organism: Bos taurus
Category: Metabolic

Summary:
A triglyceride (TG, triacylglycerol, TAG, or triacylglyceride) is an ester derived from glycerol and three fatty acids. Triglycerides are the main constituents of body fat in humans and other animals, as well as vegetable fat. They are also present in the blood to enable the bidirectional transference of adipose fat and blood glucose from the liver, and are a major component of human skin oils (Wikipedia). De novo biosynthesis of triglycerides is also known as the phosphatidic acid pathway, and it is mainly associated with the liver and adipose tissue. All membrane-localized enzymes are coloured dark green in the image. First, dihydroxyacetone phosphate (or glycerone phosphate) from glycolysis is used by the cytosolic enzyme glycerol-3-phosphate dehydrogenase [NAD(+)] to synthesize sn-glycerol 3-phosphate. Second, the mitochondrial outer membrane enzyme glycerol-3-phosphate acyltransferase esterifies an acyl-group to the sn-1 position of sn-glycerol 3-phosphate to form 1-acyl-sn-glycerol 3-phosphate (lysophosphatidic acid or LPA). The next three steps are localized to the endoplasmic reticulum membrane. The enzyme 1-acyl-sn-glycerol-3-phosphate acyltransferase converts LPA into phosphatidic acid (1,2-diacyl-sn-glycerol 3-phosphate) by esterifying an acyl-group to the sn-2 position of the glycerol backbone. Next, magnesium-dependent phosphatidate phosphatase catalyzes the conversion of phosphatidic acid into diacylglycerol. Last, the enzyme diacylglycerol O-acyltransferase synthesizes triacylglycerol from diacylglycerol and a fatty acyl-CoA.

Steps:
1. NADH + Dihydroxyacetone phosphate + Hydrogen Ion => NAD + Glycerol 3-phosphate; enzyme: Glycerol-3-phosphate dehydrogenase [NAD(+)], cytoplasmic (GPD1)
2. Glycerol 3-phosphate + cis-Vaccenoyl-CoA => Coenzyme A + LPA(18:1(11Z)/0:0); enzyme: Dihydroxyacetone phosphate acyltransferase (GNPAT)
3. Transport: LPA(18:1(11Z)/0:0) [Mitochondrial Outer Membrane] => LPA(18:1(11Z)/0:0) [Endoplasmic Reticulum Membrane]
4. Eicosanoyl-CoA + LPA(18:1(11Z)/0:0) => Coenzyme A + PA(18:1(11Z)/20:0); enzyme: 1-acyl-sn-glycerol-3-phosphate acyltransferase alpha (AGPAT1)
5. Water + PA(18:1(11Z)/20:0) => DG(18:1(11Z)/20:0/0:0) + Phosphate; enzyme: Lipin 1 (LPIN1)
6. DG(18:1(11Z)/20:0/0:0) + Docosanoyl-CoA => Coenzyme A + TG(18:1(11Z)/20:0/22:0); enzyme: Diacylglycerol O-acyltransferase 1 (DGAT1)

Linked pathways:
Glycolysis via Dihydroxyacetone phosphate

Proteins:
Glycerol-3-phosphate dehydrogenase [NAD(+)], cytoplasmic (GPD1, Q5EA88); Dihydroxyacetone phosphate acyltransferase (GNPAT, A4IF87); Lipin 1 (LPIN1, E1BPE8); Diacylglycerol O-acyltransferase 1 (DGAT1, Q8MK44); 1-acyl-sn-glycerol-3-phosphate acyltransferase alpha (AGPAT1, Q95JH2)

Metabolites:
Coenzyme A; DG(18:1(11Z)/20:0/0:0); Dihydroxyacetone phosphate; Docosanoyl-CoA; Eicosanoyl-CoA; Glycerol 3-phosphate; Hydrogen Ion; LPA(18:1(11Z)/0:0); NAD; NADH; PA(18:1(11Z)/20:0); Phosphate; TG(18:1(11Z)/20:0/22:0); Water; cis-Vaccenoyl-CoA

Pathway: De Novo Triacylglycerol Biosynthesis TG(18:1(11Z)/20:0/22:0) (SMP0074980, PW075996)